BF_BR (itsamit/BovineGut): genome-scale metabolic model of an organism or community that the file does not name
File BF_BR.sbml in the GitHub repository itsamit/BovineGut.

The model has 2434 reactions, 2533 metabolites and 1076 genes. Metabolites by compartment: c0bf 1270, c0br 1041, extracellular space 218, cytosol 4.
The model file names no subsystems; reactions are grouped by the subsystem or pathway that their identifiers have in BiGG, VMH, KEGG or MetaCyc, so a group may be only a fragment of its pathway.

Subsystems (reactions, genes):
- Reactions with no subsystem: 750, 423
- Transport: 170, 79
- Exchange and demand reactions: 114, 0
- Purine metabolism: 97, 73
- Fatty acid biosynthesis: 78, 17
- Pyrimidine metabolism: 73, 68
- Glycine, serine and threonine metabolism: 48, 54
- Porphyrin and chlorophyll metabolism: 45, 16
- Arginine and proline metabolism: 43, 29
- Phenylalanine, tyrosine and tryptophan biosynthesis: 40, 31
- Glycolysis / Gluconeogenesis: 36, 38
- Cysteine and methionine metabolism: 36, 32
- Alanine, aspartate and glutamate metabolism: 30, 44
- Histidine metabolism: 29, 28
- Terpenoid backbone biosynthesis: 28, 17
- Nicotinate and nicotinamide metabolism: 28, 29
- Galactose metabolism: 27, 28
- Starch and sucrose metabolism: 25, 53
- Pantothenate and CoA biosynthesis: 24, 19
- Valine, leucine and isoleucine biosynthesis: 24, 12
- Amino sugar and nucleotide sugar metabolism: 24, 31
- Folate biosynthesis: 23, 15
- Pentose phosphate pathway: 23, 33
- Pentose and glucuronate interconversions: 22, 23
- One carbon pool by folate: 21, 15
- Citrate cycle (TCA cycle): 20, 9
- Propanoate metabolism: 19, 19
- Lysine biosynthesis: 19, 9
- Ubiquinone and other terpenoid-quinone biosynthesis: 18, 11
- Lipopolysaccharide biosynthesis: 17, 2
- Glycerophospholipid metabolism: 16, 12
- Thiamine metabolism: 16, 9
- Fructose and mannose metabolism: 15, 17
- Naphthalene degradation: 15, 6
- Peptidoglycan biosynthesis: 14, 11
- Vitamin B6 metabolism: 14, 13
- Butanoate metabolism: 13, 16
- Streptomycin biosynthesis: 12, 16
- Anthocyanin biosynthesis: 12, 2
- Riboflavin metabolism: 12, 8
- Pyruvate metabolism: 12, 15
- Glyoxylate and dicarboxylate metabolism: 12, 13
- Ascorbate and aldarate metabolism: 9, 13
- Inositol phosphate metabolism: 9, 7
- Glutathione metabolism: 9, 7
- Sphingolipid metabolism: 8, 40
- Steroid biosynthesis: 8, 2
- Retinol metabolism: 8, 5
- D-Glutamine and D-glutamate metabolism: 8, 6
- Carbon fixation in photosynthetic organisms: 8, 13
- Valine, leucine and isoleucine degradation: 8, 5
- beta-Alanine metabolism: 8, 10
- Tryptophan metabolism: 7, 3
- Taurine and hypotaurine metabolism: 7, 8
- Phenylalanine metabolism: 7, 8
- Geraniol degradation: 6, 2
- Lysine degradation: 6, 4
- Drug metabolism - cytochrome P450: 6, 3
- Tyrosine metabolism: 6, 5
- Benzoate degradation: 6, 5
- Primary bile acid biosynthesis: 6, 3
- Fatty acid elongation: 6, 2
- Limonene and pinene degradation: 5, 3
- Polycyclic aromatic hydrocarbon degradation: 5, 3
- Chloroalkane and chloroalkene degradation: 5, 6
- Fatty Acid Degradation: 5, 5
- Glycerolipid metabolism: 5, 6
- Atrazine degradation: 5, 6
- Drug metabolism - other enzymes: 5, 7
- Isoquinoline alkaloid biosynthesis: 4, 2
- Ether lipid metabolism: 4, 2
- superpathway of chorismate metabolism: 4, 2
- Methane metabolism: 4, 8
- D-Alanine metabolism: 4, 2
- Zeatin biosynthesis: 4, 2
- long-chain fatty acid activation: 4, 12
- sophoraflavanone G biosynthesis: 3, 3
- Cyanoamino acid metabolism: 3, 3
- Glycosphingolipid biosynthesis - ganglio series: 3, 21
- superpathway of branched chain amino acid biosynthesis: 3, 0
- 6-hydroxymethyl-dihydropterin diphosphate biosynthesis II (Methanocaldococcus): 3, 0
- methylglyoxal degradation VI: 2, 2
- S-adenosyl-L-methionine cycle I: 2, 2
- superpathway of purines degradation in plants: 2, 2
- (aminomethyl)phosphonate degradation: 2, 2
- Phosphonate and phosphinate metabolism: 2, 2
- pyruvate fermentation to opines: 2, 2
- Carbon fixation pathways in prokaryotes: 2, 3
- fructan biosynthesis: 2, 3
- citrate lyase activation: 2, 2
- Clavulanic acid biosynthesis: 2, 2
- succinoglycan biosynthesis: 2, 4
- superpathway of phospholipid biosynthesis II (plants): 2, 2
- ATP biosynthesis: 2, 14
- Caprolactam degradation: 2, 2
- lactose degradation II: 2, 20
- Carotenoid biosynthesis: 2, 1
- aerobic respiration I (cytochrome c): 2, 2
- Metabolism of xenobiotics by cytochrome P450: 2, 3
- L-lysine biosynthesis V: 2, 2
- Sesquiterpenoid and triterpenoid biosynthesis: 2, 2
- L-isoleucine degradation I: 2, 0
- Lipid A-core biosynthesis (E. coli K-12): 2, 0
- L-leucine degradation I: 2, 0
- S-methyl-5-thio-alpha-D-ribose 1-phosphate degradation II: 2, 0
- Nitrogen metabolism: 2, 1
- Biosynthesis of siderophore group nonribosomal peptides: 2, 2
- Biosynthesis of 12-, 14- and 16-membered macrolides: 2, 1
- Arachidonic acid metabolism: 2, 1
- Aminobenzoate degradation: 2, 2
- Xylene degradation: 2, 1
- kievitone detoxification: 1, 1
- L-proline biosynthesis II (from arginine): 1, 1
- glycerol degradation I: 1, 1
- Lipoic acid metabolism: 1, 2
- Flavone and flavonol biosynthesis: 1, 2
- heterolactic fermentation: 1, 1
- 4-hydroxyphenylacetate degradation: 1, 1
- dibenzothiophene desulfurization: 1, 1
- pentose phosphate pathway (oxidative branch) I: 1, 1
- superpathway of pentose and pentitol degradation: 1, 1
- heptadecane biosynthesis: 1, 0
- superpathway of ergosterol biosynthesis I: 1, 0
- D-arabinose degradation II: 1, 0
- superpathway of purine nucleotides de novo biosynthesis II: 1, 0
- superpathway of (Kdo)2-lipid A biosynthesis: 1, 1
- Ethylbenzene degradation: 1, 1
- Selenocompound metabolism: 1, 1
- 2-deoxy-D-glucose 6-phosphate degradation: 1, 1
- poly(ribitol phosphate) wall teichoic acid biosynthesis I (B. subtilis): 1, 1
- acetyl-CoA fermentation to butanoate II: 1, 1
- Indole alkaloid biosynthesis: 1, 1
- DDT degradation: 1, 1
- Phenylpropanoid biosynthesis: 1, 1
- rubber biosynthesis: 1, 1
- Polyketide sugar unit biosynthesis: 1, 1
- Tropane, piperidine and pyridine alkaloid biosynthesis: 1, 1
- galactitol degradation: 1, 1
- Dioxin degradation: 1, 1
- Penicillin and cephalosporin biosynthesis: 1, 2
- ophiobolin F biosynthesis: 1, 1
- arsenic detoxification (mammals): 1, 1
- sedoheptulose bisphosphate bypass: 1, 3
- Monoterpenoid biosynthesis: 1, 2
- 2'-deoxymugineic acid phytosiderophore biosynthesis: 1, 1
- enterobacterial common antigen biosynthesis: 1, 0
- 4-aminobutanoate degradation V: 1, 0

Biomass reaction GramNegativeBiomass auto biomass: 0.120677 L-Tyrosine + 0.00309647 Zn2+ + DNA replication + 0.0160207 dGTP + 0.154519 L-Phenylalanine + 0.0841036 CTP + 0.010648 Anteisoheptadecanoylcardiolipin (B. subtilis) + 0.135407 GTP + 0.00309647 Mn2+ + 0.200831 L-Asparagine + 0.00309647 Mg + 0.0472019 L-Tryptophan + RNA transcription + 0.00309647 Cu2+ + 0.0908319 UTP + 0.00309647 TPP + 0.375389 L-Leucine + 0.00309647 Cl- + 0.0160207 dCTP + 0.00309647 NAD + 0.00309647 Pyridoxal phosphate + 0.00309647 FAD + 0.00309647 Fe2+ + Protein biosynthesis + 0.00309647 5-Methyltetrahydrofolate + 0.352233 L-Valine + 0.427934 L-Alanine + 0.00309647 Ca2+ + 0.241799 L-Isoleucine + 0.00309647 S-Adenosyl-L-methionine + 0.00309647 Siroheme + 0.00309647 fe3 + 0.010648 Diisoheptadecanoylphosphatidylglycerol + 0.0160207 TTP + 0.010648 Diisoheptadecanoylphosphatidylethanolamine + 0.00309647 Co2+ + 0.00309647 CoA + 0.00309647 Riboflavin + 0.00309647 NADP + 0.010648 Isoheptadecanoylcardiolipin (B. subtilis) + 0.00309647 ACP + 0.0792636 L-Histidine + 0.211073 L-Threonine + 0.00309647 GSH + 0.00309647 10-Formyltetrahydrofolate + 0.00309647 K+ + 0.010648 Phosphatidylglycerol dioctadecanoyl + 0.50987 Glycine + 0.0160207 dATP + 0.200831 L-Aspartate + 0.127801 L-Methionine + 0.010648 Stearoylcardiolipin (B. subtilis) + 0.00309647 Heme + 0.010648 Dianteisoheptadecanoylphosphatidylglycerol + 0.010648 Dianteisoheptadecanoylphosphatidylethanolamine + 0.00309647 Putrescine + 0.00309647 Sulfate + 0.0761465 L-Cysteine + 0.0250106 core oligosaccharide lipid A + 0.179456 L-Serine + 0.184355 L-Proline + 40.1102 ATP + 0.00309647 Calomide + 0.0250106 Bactoprenyl diphosphate + 35.5403 H2O + 0.246697 L-Arginine + 0.219088 L-Glutamate + 0.285438 L-Lysine + 0.219088 L-Glutamine + 0.00309647 Tetrahydrofolate => Biomass + 0.00309647 Cobinamide + 0.00309647 Dimethylbenzimidazole + 40 ADP + 0.484601 PPi + 0.00309647 apo-ACP + 40 H+

Biomass reaction GramPositiveBiomass auto biomass: Protein biosynthesis + 0.261005 L-Glutamine + 0.00793966 K+ + 0.00793966 FAD + 0.216753 L-Serine + 0.307716 L-Valine + 0.00793966 S-Adenosyl-L-methionine + 0.00180606 Isoheptadecanoyllipoteichoic acid (n=24), linked, N-acetyl-D-glucosamine + 0.00180606 Anteisoheptadecanoyllipoteichoic acid (n=24), linked, N-acetyl-D-glucosamine + 0.00180606 Anteisoheptadecanoyllipoteichoic acid (n=24), linked, glucose substituted + 0.00180606 Isoheptadecanoyllipoteichoic acid (n=24), linked, unsubstituted + 41.257 H+ + 0.0819482 L-Histidine + 0.00180606 Bactoprenyl diphosphate + 0.193398 L-Arginine + 0.00793966 Cl- + 0.0261242 CTP + 0.00793966 Mn2+ + 0.00793966 NADP + 0.00793966 Putrescine + 0.00793966 10-Formyltetrahydrofolate + 0.148326 L-Asparagine + 0.00793966 Zn2+ + 0.270429 L-Isoleucine + 0.00793966 Cu2+ + 0.00858713 Isoheptadecanoylcardiolipin (B. subtilis) + 0.0424026 GTP + 0.00793966 NAD + 0.00180606 Isoheptadecanoyllipoteichoic acid (n=24), linked, D-alanine substituted + 0.161028 L-Proline + 0.00180606 Stearoyllipoteichoic acid (n=24), linked, N-acetyl-D-glucosamine + 0.00858713 Diisoheptadecanoylphosphatidylglycerol + 0.34746 L-Leucine + 0.00858713 Anteisoheptadecanoylcardiolipin (B. subtilis) + 0.00858713 Phosphatidylglycerol dioctadecanoyl + 0.0134367 dCTP + 0.00858713 phosphatidylethanolamine dioctadecanoyl + 0.00180606 tcam + 0.323695 L-Lysine + 0.0544956 L-Tryptophan + 0.00180606 Stearoyllipoteichoic acid (n=24), linked, glucose substituted + 0.00793966 GSH + 0.0134367 TTP + 0.00793966 5-Methyltetrahydrofolate + 0.056954 L-Cysteine + 0.00793966 Ubiquinone-8 + 0.00858713 Dianteisoheptadecanoylphosphatidylethanolamine + 0.00793966 Pyridoxal phosphate + 0.00793966 Ca2+ + 0.00858713 Stearoylcardiolipin (B. subtilis) + 0.267561 L-Alanine + 0.00180606 Stearoyllipoteichoic acid (n=24), linked, D-alanine substituted + 0.00180606 glycerol teichoic acid (n=45), linked, unsubstituted + 0.00180606 Anteisoheptadecanoyllipoteichoic acid (n=24), linked, unsubstituted + 0.00793966 CoA + 0.0282247 UTP + 0.00180606 Stearoyllipoteichoic acid (n=24), linked, unsubstituted + 41.2914 ATP + 0.00793966 Fe2+ + 0.00793966 Riboflavin + 0.00858713 Dianteisoheptadecanoylphosphatidylglycerol + 0.00793966 ACP + 0.0134367 dATP + 0.00180606 Isoheptadecanoyllipoteichoic acid (n=24), linked, glucose substituted + 0.186842 L-Threonine + 0.0134367 dGTP + 0.00180606 glycerol teichoic acid (n=45), linked, D-ala substituted + 0.00858713 Diisoheptadecanoylphosphatidylethanolamine + 0.00180606 glycerol teichoic acid (n=45), linked, glucose substituted + 0.00793966 Calomide + 0.00793966 fe3 + DNA replication + 0.00793966 Sulfate + 0.00793966 Co2+ + RNA transcription + 0.00180606 Anteisoheptadecanoyllipoteichoic acid (n=24), linked, D-alanine substituted + 0.00793966 Mg + 0.00180606 Peptidoglycan polymer (n subunits) + 0.00793966 Siroheme + 0.261005 L-Glutamate => Biomass + 0.00793966 Cobinamide + 41.2491 Phosphate + 41.257 ADP + 0.00722423 Peptidoglycan polymer (n-1 subunits) + 0.184893 PPi + 45.354 H2O + 0.00793966 apo-ACP + 0.00793966 Dimethylbenzimidazole